KBase model GCF_000148645.1: genome-scale metabolic model of Ferrimonas balearica DSM 9799

The model has 1239 reactions, 1082 metabolites and 821 genes. Metabolites by compartment: cytosol 979, extracellular space 103.
The model file names no subsystems; reactions are grouped by the subsystem or pathway that their identifiers have in BiGG, VMH, KEGG or MetaCyc, so a group may be only a fragment of its pathway.

Subsystems (reactions, genes):
- Reactions with no subsystem: 204, 188
- Glycerophospholipid metabolism: 105, 15
- Exchange and demand reactions: 105, 0
- Transport: 67, 52
- Purine metabolism: 59, 44
- Pyrimidine metabolism: 57, 39
- Transport, Inner Membrane: 28, 31
- Arginine and proline metabolism: 27, 23
- Valine, leucine and isoleucine degradation: 24, 22
- Porphyrin and chlorophyll metabolism: 24, 15
- Glycine, serine and threonine metabolism: 22, 28
- Fatty acid biosynthesis: 21, 19
- Glycolysis / Gluconeogenesis: 20, 25
- Ubiquinone and other terpenoid-quinone biosynthesis: 19, 19
- Phenylalanine, tyrosine and tryptophan biosynthesis: 19, 19
- Fatty acid elongation: 18, 9
- Lipopolysaccharide biosynthesis: 18, 14
- Oxidative Phosphorylation: 17, 33
- Cysteine and methionine metabolism: 16, 13
- Alanine, aspartate and glutamate metabolism: 16, 24
- Pentose phosphate pathway: 16, 14
- Folate biosynthesis: 15, 14
- Histidine metabolism: 15, 15
- Vitamin B6 metabolism: 12, 10
- Citrate cycle (TCA cycle): 12, 11
- Pantothenate and CoA biosynthesis: 12, 10
- Terpenoid backbone biosynthesis: 12, 8
- Pyruvate metabolism: 12, 16
- Nicotinate and nicotinamide metabolism: 11, 11
- Glyoxylate and dicarboxylate metabolism: 11, 13
- Propanoate metabolism: 10, 11
- Lysine biosynthesis: 10, 7
- Lipopolysaccharide Biosynthesis / Recycling: 10, 0
- Riboflavin metabolism: 9, 6
- Valine, leucine and isoleucine biosynthesis: 9, 7
- Amino sugar and nucleotide sugar metabolism: 9, 9
- One carbon pool by folate: 8, 8
- Peptidoglycan biosynthesis: 7, 4
- Inorganic Ion Transport and Metabolism: 7, 11
- Fatty Acid Degradation: 7, 12
- Glutathione metabolism: 6, 15
- Cofactor and Prosthetic Group Biosynthesis: 6, 10
- Streptomycin biosynthesis: 6, 8
- beta-Alanine metabolism: 6, 13
- Thiamine metabolism: 5, 3
- Phenylalanine metabolism: 5, 7
- Transport, extracellular: 4, 3
- Sulfur metabolism: 4, 4
- Nitrogen metabolism: 4, 5
- Transport, Vacuolar: 3, 4
- Carbon fixation in photosynthetic organisms: 3, 3
- Pentose and glucuronate interconversions: 3, 3
- Lysine degradation: 3, 5
- D-Glutamine and D-glutamate metabolism: 3, 3
- Biotin metabolism: 3, 3
- Synthesis and degradation of ketone bodies: 3, 4
- Glycerolipid metabolism: 3, 6
- Cysteine Metabolism: 2, 3
- glycerol-3-phosphate to cytochrome bo oxidase electron transfer: 2, 1
- Taurine and hypotaurine metabolism: 2, 2
- Inositol phosphate metabolism: 2, 1
- Methane metabolism: 2, 2
- superpathway of chorismate metabolism: 2, 2
- Citric Acid Cycle: 2, 9
- Lipid A-core biosynthesis (E. coli K-12): 2, 1
- Butanoate metabolism: 2, 6
- adenosylcobalamin biosynthesis II (aerobic): 2, 2
- D-Alanine metabolism: 2, 1
- aerobic respiration I (cytochrome c): 2, 11
- Tryptophan metabolism: 2, 2
- long-chain fatty acid activation: 2, 5
- Biosynthesis of siderophore group nonribosomal peptides: 1, 1
- Starch and sucrose metabolism: 1, 2
- S-adenosyl-L-methionine cycle I: 1, 1
- superpathway of (Kdo)2-lipid A biosynthesis: 1, 1
- (aminomethyl)phosphonate degradation: 1, 1
- spermine and spermidine degradation I: 1, 1
- Purine and Pyrimidine Biosynthesis: 1, 1
- Cyanoamino acid metabolism: 1, 1
- Teichoic acid biosynthesis: 1, 1
- superpathway of phospholipid biosynthesis I (bacteria): 1, 3
- Peptidoglycan Metabolism: 1, 1
- Transport, periplasmatic: 1, 4
- superoxide radicals degradation: 1, 1
- Galactose metabolism: 1, 2
- Oxidoreduction of electron transfer metabolites: 1, 3
- rubber biosynthesis: 1, 1
- Lipids: 1, 2
- Fructose and mannose metabolism: 1, 1
- heterolactic fermentation: 1, 1
- ATP biosynthesis: 1, 5
- superpathway of methylglyoxal degradation: 1, 1
- ophiobolin F biosynthesis: 1, 1
- enterobacterial common antigen biosynthesis: 1, 1
- Quinone Biosynthesis: 1, 1
- Selenocompound metabolism: 1, 1
- pyruvate fermentation to hexanol (engineered): 1, 2
- Methionine and cysteine metabolism: 1, 1
- L-valine degradation I: 1, 1
- Valine, leucine, and isoleucine metabolism: 1, 3
- Carbon fixation pathways in prokaryotes: 1, 9
- superpathway of cytosolic glycolysis (plants), pyruvate dehydrogenase and TCA cycle: 1, 2
- Channel-type facilitator: 1, 3
- Nucleotide Metabolism: 1, 1
- Aminobenzoate degradation: 1, 3
- superpathway of histidine, purine, and pyrimidine biosynthesis: 1, 1
- Transport, Outer Membrane Porin: 1, 3
- Respiration: 1, 1
- pentose phosphate pathway (oxidative branch) I: 1, 1
- Fatty acid activation: 1, 5
- L-lysine biosynthesis I: 1, 0
- Fatty acid synthesis: 1, 0

Biomass reaction GramNegativeBiomass auto biomass: 35.5403 H2O + 40.1102 ATP + 0.00309647 NAD + 0.00309647 NADP + 0.00309647 CoA + 0.00309647 FAD + 0.00309647 Pyridoxal phosphate + 0.00309647 S-Adenosyl-L-methionine + 0.219088 L-Glutamate + 0.00309647 Heme + 0.00309647 Mn2+ + 0.50987 Glycine + 0.00309647 Zn2+ + 0.427934 L-Alanine + 0.135407 GTP + 0.285438 L-Lysine + 0.200831 L-Aspartate + 0.00309647 GSH + 0.00309647 Sulfate + 0.246697 L-Arginine + 0.0841036 CTP + 0.219088 L-Glutamine + 0.179456 L-Serine + 0.00309647 TPP + 0.00309647 Cu2+ + 0.127801 L-Methionine + 0.0908319 UTP + 0.00309647 Ca2+ + 0.0472019 L-Tryptophan + 0.154519 L-Phenylalanine + 0.120677 L-Tyrosine + 0.0761465 L-Cysteine + 0.00309647 Tetrahydrofolate + 0.00309647 Cl- + 0.375389 L-Leucine + 0.0127511 dATP + 0.00309647 Putrescine + 0.0792636 L-Histidine + 0.184355 L-Proline + 0.200831 L-Asparagine + 0.00309647 Co2+ + 0.352233 L-Valine + 0.211073 L-Threonine + 0.00309647 Calomide + 0.00309647 10-Formyltetrahydrofolate + 0.00309647 K+ + 0.00309647 Riboflavin + 0.0192869 dGTP + 0.00309647 Mg + 0.00309647 Spermidine + 0.241799 L-Isoleucine + 0.00309647 5-Methyltetrahydrofolate + 0.0192869 dCTP + 0.0127511 TTP + 0.00309647 Siroheme + 0.0250106 Bactoprenyl diphosphate + 0.00309647 Fe2+ + 0.00309647 fe3 + 0.00309647 ACP + 0.00309647 2-Demethylmenaquinone 8 + 0.0250106 core oligosaccharide lipid A + 0.00309647 Menaquinone 8 + 0.010648 phosphatidylethanolamine dioctadecanoyl + 0.010648 Phosphatidylglycerol dioctadecanoyl + 0.00309647 Ubiquinone-8 + 0.0250106 Peptidoglycan polymer (n subunits) + 0.010648 Diisoheptadecanoylphosphatidylethanolamine + 0.010648 Dianteisoheptadecanoylphosphatidylethanolamine + 0.010648 Diisoheptadecanoylphosphatidylglycerol + 0.010648 Dianteisoheptadecanoylphosphatidylglycerol + 0.010648 Stearoylcardiolipin (B. subtilis) + 0.010648 Isoheptadecanoylcardiolipin (B. subtilis) + 0.010648 Anteisoheptadecanoylcardiolipin (B. subtilis) + Protein biosynthesis + DNA replication + RNA transcription => 40 ADP + 39.9969 Phosphate + 0.484594 PPi + 40 H+ + 0.00309647 Dimethylbenzimidazole + 0.00309647 Cobinamide + Biomass + 0.00309647 apo-ACP + 0.0250106 Peptidoglycan polymer (n-1 subunits)